HOT1A3_2OrMore_nogap_model_SEED_model (wosnat/HOT1A3-model): Pyruvate metabolism
Organism: an organism or community that the file does not name
13 reactions and 18 genes.
The model file names no subsystems; reactions are grouped by the subsystem or pathway that their identifiers have in BiGG, VMH, KEGG or MetaCyc, so a group may be only a fragment of its pathway.

reaction | equation | compartment | EC | gene rule | PMID
phosphate oxaloacetate carboxy lyase adding phosphatephosphoenolpyruvate forming | Phosphate + Oxaloacetate + H+ <=> H2O + CO2 + Phosphoenolpyruvate | cytosol_0 | 4.1.1.31 | ACZ81_RS16725 | -
NTP:pyruvate O2-phosphotransferase | Pyruvate + NTP <=> Phosphoenolpyruvate + H+ + NDP | cytosol_0 | 2.7.1.40 | ACZ81_RS11765 | -
oxaloacetate carboxy lyase pyruvate forming | Oxaloacetate + H+ => CO2 + Pyruvate | cytosol_0 | 1.1.1.38, 1.1.1.40, 4.1.1.112 | ACZ81_RS17700 | -
ATP:pyruvate,water phosphotransferase | H2O + ATP + Pyruvate => Phosphate + AMP + Phosphoenolpyruvate + 3 H+ | cytosol_0 | 2.7.9.2 | ACZ81_RS09130 | -
Lactate NAD plus oxidoreductase | NAD + D-Lactate <=> NADH + Pyruvate + H+ | cytosol_0 | 1.1.1.28 | ACZ81_RS16060 or ACZ81_RS12895 or ACZ81_RS09935 | -
(S)-Lactate:ferricytochrome-c 2-oxidoreductase | Pyruvate + 2 H+ + 2 Cytochrome c2+ => 2 Cytochrome c3+ + L-Lactate | cytosol_0 | 1.1.2.3 | ACZ81_RS16055 | -
ATP acetate adenylyltransferase | ATP + Acetate => PPi + Acetyl adenylate | cytosol_0 | 6.2.1.1 | ACZ81_RS16850 | -
acetyl adenylate CoA acetyltransferase | CoA + Acetyl adenylate <=> AMP + Acetyl-CoA + H+ | cytosol_0 | 6.2.1.1 | ACZ81_RS16850 | -
acetyl CoA glyoxylate C acetyltransferase thioester hydrolysing carboxymethyl forming | H2O + Acetyl-CoA + Glyoxalate => CoA + H+ + L-Malate | cytosol_0 | 2.3.3.9, 4.1.3.2 | ACZ81_RS13695 | -
S malate NAD plus oxidoreductase decarboxylating | NAD + L-Malate => NADH + CO2 + Pyruvate | cytosol_0 | 1.1.1.38, 1.1.1.39 | ACZ81_RS01995 or ACZ81_RS17700 | -
(S)-Malate:NADP+ oxidoreductase(oxaloacetate-decarboxylating) | NADP + L-Malate => NADPH + CO2 + Pyruvate | cytosol_0 | 1.1.1.40 | ACZ81_RS17700 | -
S Lactoylglutathione hydrolase | H2O + (R)-S-Lactoylglutathione => GSH + H+ + D-Lactate | cytosol_0 | 3.1.2.6 | ACZ81_RS10320 or ACZ81_RS16505 or ACZ81_RS04355 or ACZ81_RS12140 | -
S Lactoylglutathione methylglyoxal lyase isomerizing | (R)-S-Lactoylglutathione <=> GSH + 2-Oxopropanal | cytosol_0 | 4.4.1.5 | ACZ81_RS14165 or ACZ81_RS05945 or ACZ81_RS12375 | -